Glycerolipid metabolism - Burkholderia sp. JP2-270
KEGG pathway burk00561
Organism: Burkholderia sp. JP2-270 (Prokaryotes > Bacteria > Betaproteobacteria > Burkholderia)
Projected from a reference pathway through KEGG orthologs, so not all of it need apply to this organism.
Class: Metabolism > Lipid metabolism

## Acylglycerol degradation (module M00098, complete in this genome)
1. Triacylglycerol => 1,2-Diacyl-sn-glycerol. Triacylglycerol + H2O <=> 1,2-Diacyl-sn-glycerol + Fatty acid (R02250, EC 3.1.1.3). Catalysed by triacylglycerol lipase: DM992_30425.
2. 1,2-Diacyl-sn-glycerol => 1-Acylglycerol. 1,2-Diacyl-sn-glycerol + H2O <=> 1-Acylglycerol + Fatty acid (R02687, EC 3.1.1.3). Catalysed by triacylglycerol lipase: DM992_30425.
3. 1-Acylglycerol => Glycerol. 1-Acylglycerol + H2O <=> Glycerol + Fatty acid (R01351, EC 3.1.1.23). Catalysed by acylglycerol lipase: DM992_16320.

## Further reactions
- 1-Acyl-sn-glycerol 3-phosphate => Phosphatidate. Phosphatidate + CoA <=> 1-Acyl-sn-glycerol 3-phosphate + Acyl-CoA (R02241, EC 2.3.1.51). Catalysed by 1-acyl-sn-glycerol-3-phosphate acyltransferase: DM992_06460, DM992_17265.
- Glycerol => sn-Glycerol 3-phosphate. ATP + Glycerol <=> ADP + sn-Glycerol 3-phosphate (R00847, EC 2.7.1.30). Catalysed by glycerol kinase: glpK (DM992_06580).
- Acyl phosphate + sn-Glycerol 3-phosphate => 1-Acyl-sn-glycerol 3-phosphate. Acyl phosphate + sn-Glycerol 3-phosphate <=> 1-Acyl-sn-glycerol 3-phosphate + Orthophosphate (R12241, EC 2.3.1.275). Catalysed by acyl phosphate:glycerol-3-phosphate acyltransferase: DM992_07175.
- 1,2-Diacyl-sn-glycerol => Phosphatidate. ATP + 1,2-Diacyl-sn-glycerol <=> ADP + Phosphatidate (R02240, EC 2.7.1.107). Catalysed by diacylglycerol kinase (ATP): DM992_08690.
- 1,2-Diacyl-sn-glycerol => 1,2-Diacyl-3-alpha-D-glucosyl-sn-glycerol. UDP-glucose + 1,2-Diacyl-sn-glycerol <=> UDP + 1,2-Diacyl-3-alpha-D-glucosyl-sn-glycerol (R10850, EC 2.4.1.337). Catalysed by 1,2-diacylglycerol 3-alpha-glucosyltransferase/glucuronosyltransferase: DM992_08695.
- Glycerone => Glycerone phosphate. ATP + Glycerone <=> ADP + Glycerone phosphate (R01011, EC 2.7.1.29). Catalysed by triose/dihydroxyacetone kinase / FAD-AMP lyase (cyclizing): DM992_35060.
- D-Glyceraldehyde <=> D-Glycerate. D-Glyceraldehyde + NAD+ + H2O <=> D-Glycerate + NADH + H+ (R01752, EC 1.2.1.3). Catalysed by aldehyde dehydrogenase (NAD+): DM992_08030, DM992_11930, DM992_33150, DM992_34100, DM992_34820.
- D-Glycerate => 2-Phospho-D-glycerate. D-Glycerate + ATP <=> 2-Phospho-D-glycerate + ADP (R08572, EC 2.7.1.165). Catalysed by glycerate 2-kinase: DM992_10890.
- Glycerol <=> D-Glyceraldehyde. Glycerol + NADP+ <=> D-Glyceraldehyde + NADPH + H+ (R01041, EC 1.1.1.2). Catalysed by alcohol dehydrogenase (NADP+): DM992_04280.
- Acyl-[acyl-carrier protein] => Acyl phosphate. Acyl-[acyl-carrier protein] + Orthophosphate <=> Acyl phosphate + Acyl-carrier protein (R12240, EC 2.3.1.274). Catalysed by phosphate acyltransferase: DM992_15995.

## Modules complete in this genome
- Acylglycerol degradation (M00098)
